A KEGG organism pathway
Organism: Betta splendens (Siamese fighting fish) (Eukaryotes > Animals > Fishes > other Teleostei) (part 1 of 14)
Projected from a reference pathway through KEGG orthologs, so not all of it need apply to this organism.

Reaction sequence 1:
1. Acetyl-[acyl-carrier protein] + Malonyl-[acyl-carrier protein] <=> Acetoacetyl-[acp]. Acetyl-[acyl-carrier protein] + Malonyl-[acyl-carrier protein] <=> Acetoacetyl-[acp] + CO2 + Acyl-carrier protein (R04355, EC 2.3.1.179, 2.3.1.85). Catalysed by fatty acid synthase, animal type: fasn (114845882); 3-oxoacyl-[acyl-carrier-protein] synthase II: oxsm (114865483).
2. Acetoacetyl-[acp] <=> (3R)-3-Hydroxybutanoyl-[acyl-carrier protein]. (3R)-3-Hydroxybutanoyl-[acyl-carrier protein] + NADP+ <=> Acetoacetyl-[acp] + NADPH + H+ (R04533, EC 2.3.1.85, 1.1.1.-). Catalysed by fatty acid synthase, animal type: fasn; carbonyl reductase 4 / 3-oxoacyl-[acyl-carrier protein] reductase beta subunit: cbr4 (114853188).
3. (3R)-3-Hydroxybutanoyl-[acyl-carrier protein] <=> But-2-enoyl-[acyl-carrier protein]. (3R)-3-Hydroxybutanoyl-[acyl-carrier protein] <=> But-2-enoyl-[acyl-carrier protein] + H2O (R04428, EC 2.3.1.85, 4.2.1.-). Catalysed by fatty acid synthase, animal type: fasn; 3-hydroxyacyl-thioester dehydratase, animal type: 114855987.
4. But-2-enoyl-[acyl-carrier protein] <=> Butyryl-[acp]. Butyryl-[acp] + NADP+ <=> But-2-enoyl-[acyl-carrier protein] + NADPH + H+ (R04430, EC 2.3.1.85, 1.3.1.-). Catalysed by fatty acid synthase, animal type: fasn; mitochondrial enoyl-[acyl-carrier protein] reductase / trans-2-enoyl-CoA reductase: mecr (114843262).
5. Butyryl-[acp] + Malonyl-[acyl-carrier protein] <=> 3-Oxohexanoyl-[acp]. Butyryl-[acp] + Malonyl-[acyl-carrier protein] <=> 3-Oxohexanoyl-[acp] + CO2 + Acyl-carrier protein (R04952, EC 2.3.1.179, 2.3.1.85). Catalysed by fatty acid synthase, animal type: fasn; 3-oxoacyl-[acyl-carrier-protein] synthase II: oxsm.
6. 3-Oxohexanoyl-[acp] <=> (3R)-3-Hydroxyhexanoyl-[acyl-carrier protein]. (3R)-3-Hydroxyhexanoyl-[acyl-carrier protein] + NADP+ <=> 3-Oxohexanoyl-[acp] + NADPH + H+ (R04953, EC 2.3.1.85, 1.1.1.-). Catalysed by fatty acid synthase, animal type: fasn; carbonyl reductase 4 / 3-oxoacyl-[acyl-carrier protein] reductase beta subunit: cbr4.
7. (3R)-3-Hydroxyhexanoyl-[acyl-carrier protein] <=> trans-Hex-2-enoyl-[acp]. (3R)-3-Hydroxyhexanoyl-[acyl-carrier protein] <=> trans-Hex-2-enoyl-[acp] + H2O (R04954, EC 2.3.1.85, 4.2.1.-). Catalysed by fatty acid synthase, animal type: fasn; 3-hydroxyacyl-thioester dehydratase, animal type: 114855987.
8. trans-Hex-2-enoyl-[acp] <=> Hexanoyl-[acp]. Hexanoyl-[acp] + NADP+ <=> trans-Hex-2-enoyl-[acp] + NADPH + H+ (R04956, EC 2.3.1.85, 1.3.1.-). Catalysed by fatty acid synthase, animal type: fasn; mitochondrial enoyl-[acyl-carrier protein] reductase / trans-2-enoyl-CoA reductase: mecr.
9. Hexanoyl-[acp] + Malonyl-[acyl-carrier protein] <=> 3-Oxooctanoyl-[acp]. Hexanoyl-[acp] + Malonyl-[acyl-carrier protein] <=> 3-Oxooctanoyl-[acp] + CO2 + Acyl-carrier protein (R04957, EC 2.3.1.179, 2.3.1.85). Catalysed by fatty acid synthase, animal type: fasn; 3-oxoacyl-[acyl-carrier-protein] synthase II: oxsm.
10. 3-Oxooctanoyl-[acp] <=> (3R)-3-Hydroxyoctanoyl-[acyl-carrier protein]. (3R)-3-Hydroxyoctanoyl-[acyl-carrier protein] + NADP+ <=> 3-Oxooctanoyl-[acp] + NADPH + H+ (R04536, EC 2.3.1.85, 1.1.1.-). Catalysed by fatty acid synthase, animal type: fasn; carbonyl reductase 4 / 3-oxoacyl-[acyl-carrier protein] reductase beta subunit: cbr4.
11. (3R)-3-Hydroxyoctanoyl-[acyl-carrier protein] <=> trans-Oct-2-enoyl-[acp]. (3R)-3-Hydroxyoctanoyl-[acyl-carrier protein] <=> trans-Oct-2-enoyl-[acp] + H2O (R04537, EC 2.3.1.85, 4.2.1.-). Catalysed by fatty acid synthase, animal type: fasn; 3-hydroxyacyl-thioester dehydratase, animal type: 114855987.
12. trans-Oct-2-enoyl-[acp] <=> Octanoyl-[acp]. Octanoyl-[acp] + NADP+ <=> trans-Oct-2-enoyl-[acp] + NADPH + H+ (R04959, EC 2.3.1.85, 1.3.1.-). Catalysed by fatty acid synthase, animal type: fasn; mitochondrial enoyl-[acyl-carrier protein] reductase / trans-2-enoyl-CoA reductase: mecr.
13. Octanoyl-[acp] + Malonyl-[acyl-carrier protein] <=> 3-Oxodecanoyl-[acp]. Octanoyl-[acp] + Malonyl-[acyl-carrier protein] <=> 3-Oxodecanoyl-[acp] + CO2 + Acyl-carrier protein (R04960, EC 2.3.1.179, 2.3.1.85). Catalysed by fatty acid synthase, animal type: fasn; 3-oxoacyl-[acyl-carrier-protein] synthase II: oxsm.
14. 3-Oxodecanoyl-[acp] <=> (3R)-3-Hydroxydecanoyl-[acyl-carrier protein]. (3R)-3-Hydroxydecanoyl-[acyl-carrier protein] + NADP+ <=> 3-Oxodecanoyl-[acp] + NADPH (R04534, EC 2.3.1.85, 1.1.1.-). Catalysed by fatty acid synthase, animal type: fasn; carbonyl reductase 4 / 3-oxoacyl-[acyl-carrier protein] reductase beta subunit: cbr4.
15. (3R)-3-Hydroxydecanoyl-[acyl-carrier protein] <=> trans-Dec-2-enoyl-[acp]. (3R)-3-Hydroxydecanoyl-[acyl-carrier protein] <=> trans-Dec-2-enoyl-[acp] + H2O (R04535, EC 2.3.1.85, 4.2.1.-). Catalysed by fatty acid synthase, animal type: fasn; 3-hydroxyacyl-thioester dehydratase, animal type: 114855987.
16. trans-Dec-2-enoyl-[acp] <=> Decanoyl-[acp]. Decanoyl-[acp] + NADP+ <=> trans-Dec-2-enoyl-[acp] + NADPH + H+ (R04962, EC 2.3.1.85, 1.3.1.-). Catalysed by fatty acid synthase, animal type: fasn; mitochondrial enoyl-[acyl-carrier protein] reductase / trans-2-enoyl-CoA reductase: mecr.
17. Decanoyl-[acp] + Malonyl-[acyl-carrier protein] <=> 3-Oxododecanoyl-[acp]. Decanoyl-[acp] + Malonyl-[acyl-carrier protein] <=> 3-Oxododecanoyl-[acp] + CO2 + Acyl-carrier protein (R04963, EC 2.3.1.179, 2.3.1.85). Catalysed by fatty acid synthase, animal type: fasn; 3-oxoacyl-[acyl-carrier-protein] synthase II: oxsm.
18. 3-Oxododecanoyl-[acp] <=> (3R)-3-Hydroxydodecanoyl-[acyl-carrier protein]. (3R)-3-Hydroxydodecanoyl-[acyl-carrier protein] + NADP+ <=> 3-Oxododecanoyl-[acp] + NADPH + H+ (R04964, EC 2.3.1.85, 1.1.1.-). Catalysed by fatty acid synthase, animal type: fasn; carbonyl reductase 4 / 3-oxoacyl-[acyl-carrier protein] reductase beta subunit: cbr4.
19. (3R)-3-Hydroxydodecanoyl-[acyl-carrier protein] <=> trans-Dodec-2-enoyl-[acp]. (3R)-3-Hydroxydodecanoyl-[acyl-carrier protein] <=> trans-Dodec-2-enoyl-[acp] + H2O (R04965, EC 2.3.1.85, 4.2.1.-). Catalysed by fatty acid synthase, animal type: fasn; 3-hydroxyacyl-thioester dehydratase, animal type: 114855987.
20. trans-Dodec-2-enoyl-[acp] <=> Dodecanoyl-[acyl-carrier protein]. Dodecanoyl-[acyl-carrier protein] + NADP+ <=> trans-Dodec-2-enoyl-[acp] + NADPH + H+ (R04725, EC 2.3.1.85, 1.3.1.-). Catalysed by fatty acid synthase, animal type: fasn; mitochondrial enoyl-[acyl-carrier protein] reductase / trans-2-enoyl-CoA reductase: mecr.
21. Dodecanoyl-[acyl-carrier protein] + Malonyl-[acyl-carrier protein] <=> 3-Oxotetradecanoyl-[acp]. Dodecanoyl-[acyl-carrier protein] + Malonyl-[acyl-carrier protein] <=> 3-Oxotetradecanoyl-[acp] + CO2 + Acyl-carrier protein (R04726, EC 2.3.1.179, 2.3.1.85). Catalysed by fatty acid synthase, animal type: fasn; 3-oxoacyl-[acyl-carrier-protein] synthase II: oxsm.
22. 3-Oxotetradecanoyl-[acp] <=> (3R)-3-Hydroxytetradecanoyl-[acyl-carrier protein]. (3R)-3-Hydroxytetradecanoyl-[acyl-carrier protein] + NADP+ <=> 3-Oxotetradecanoyl-[acp] + NADPH + H+ (R04566, EC 2.3.1.85, 1.1.1.-). Catalysed by fatty acid synthase, animal type: fasn; carbonyl reductase 4 / 3-oxoacyl-[acyl-carrier protein] reductase beta subunit: cbr4.
23. (3R)-3-Hydroxytetradecanoyl-[acyl-carrier protein] <=> trans-Tetradec-2-enoyl-[acp]. (3R)-3-Hydroxytetradecanoyl-[acyl-carrier protein] <=> trans-Tetradec-2-enoyl-[acp] + H2O (R04568, EC 2.3.1.85, 4.2.1.-). Catalysed by fatty acid synthase, animal type: fasn; 3-hydroxyacyl-thioester dehydratase, animal type: 114855987.
24. trans-Tetradec-2-enoyl-[acp] <=> Tetradecanoyl-[acp]. Tetradecanoyl-[acp] + NADP+ <=> trans-Tetradec-2-enoyl-[acp] + NADPH + H+ (R04967, EC 2.3.1.85, 1.3.1.-). Catalysed by fatty acid synthase, animal type: fasn; mitochondrial enoyl-[acyl-carrier protein] reductase / trans-2-enoyl-CoA reductase: mecr.
25. Tetradecanoyl-[acp] + Malonyl-[acyl-carrier protein] <=> 3-Oxohexadecanoyl-[acp]. Tetradecanoyl-[acp] + Malonyl-[acyl-carrier protein] <=> 3-Oxohexadecanoyl-[acp] + CO2 + Acyl-carrier protein (R04968, EC 2.3.1.179, 2.3.1.85). Catalysed by fatty acid synthase, animal type: fasn; 3-oxoacyl-[acyl-carrier-protein] synthase II: oxsm.
26. 3-Oxohexadecanoyl-[acp] <=> (3R)-3-Hydroxypalmitoyl-[acyl-carrier protein]. (3R)-3-Hydroxypalmitoyl-[acyl-carrier protein] + NADP+ <=> 3-Oxohexadecanoyl-[acp] + NADPH + H+ (R04543, EC 2.3.1.85, 1.1.1.-). Catalysed by fatty acid synthase, animal type: fasn; carbonyl reductase 4 / 3-oxoacyl-[acyl-carrier protein] reductase beta subunit: cbr4.
27. (3R)-3-Hydroxypalmitoyl-[acyl-carrier protein] <=> trans-Hexadec-2-enoyl-[acp]. (3R)-3-Hydroxypalmitoyl-[acyl-carrier protein] <=> trans-Hexadec-2-enoyl-[acp] + H2O (R04544, EC 2.3.1.85, 4.2.1.-). Catalysed by fatty acid synthase, animal type: fasn; 3-hydroxyacyl-thioester dehydratase, animal type: 114855987.
28. trans-Hexadec-2-enoyl-[acp] <=> Hexadecanoyl-[acp]. Hexadecanoyl-[acp] + NADP+ <=> trans-Hexadec-2-enoyl-[acp] + NADPH + H+ (R04970, EC 2.3.1.85, 1.3.1.-). Catalysed by fatty acid synthase, animal type: fasn; mitochondrial enoyl-[acyl-carrier protein] reductase / trans-2-enoyl-CoA reductase: mecr.

Reaction sequence 2:
1. Palmitoyl-CoA <=> trans-Hexadec-2-enoyl-CoA. Palmitoyl-CoA + FAD <=> trans-Hexadec-2-enoyl-CoA + FADH2 (R01279, EC 1.3.3.6, 1.3.8.7, 1.3.8.8, 1.3.8.9). Catalysed by acyl-CoA oxidase: acox3 (114849178), acox1 (114855493); acyl-CoA dehydrogenase: acadm (114844757); long-chain-acyl-CoA dehydrogenase: acadl (114870552); very long chain acyl-CoA dehydrogenase: acadvl (114843947).
2. trans-Hexadec-2-enoyl-CoA <=> (S)-3-Hydroxyhexadecanoyl-CoA. (S)-3-Hydroxyhexadecanoyl-CoA <=> trans-Hexadec-2-enoyl-CoA + H2O (R04738, EC 4.2.1.17). Catalysed by enoyl-CoA hydratase: echs1 (114841772); enoyl-CoA hydratase / 3-hydroxyacyl-CoA dehydrogenase / 3,2-trans-enoyl-CoA isomerase: ehhadh (114847834); enoyl-CoA hydratase / long-chain 3-hydroxyacyl-CoA dehydrogenase: hadhab (114848644).
3. (S)-3-Hydroxyhexadecanoyl-CoA <=> 3-Oxopalmitoyl-CoA. (S)-3-Hydroxyhexadecanoyl-CoA + NAD+ <=> 3-Oxopalmitoyl-CoA + NADH + H+ (R04737, EC 1.1.1.211, 1.1.1.35). Catalysed by 3-hydroxyacyl-CoA dehydrogenase: hadh (114862410); enoyl-CoA hydratase / 3-hydroxyacyl-CoA dehydrogenase / 3,2-trans-enoyl-CoA isomerase: ehhadh; enoyl-CoA hydratase / long-chain 3-hydroxyacyl-CoA dehydrogenase: hadhab.
4. 3-Oxopalmitoyl-CoA <=> Tetradecanoyl-CoA + Acetyl-CoA. Tetradecanoyl-CoA + Acetyl-CoA <=> CoA + 3-Oxopalmitoyl-CoA (R03991, EC 2.3.1.16). Catalysed by acetyl-CoA acyltransferase 2: acaa2 (114863021); acetyl-CoA acyltransferase: hadhb (114849605); acetyl-CoA acyltransferase 1: acaa1 (114857700).
5. Tetradecanoyl-CoA <=> trans-Tetradec-2-enoyl-CoA. Tetradecanoyl-CoA + FAD <=> trans-Tetradec-2-enoyl-CoA + FADH2 (R03990, EC 1.3.3.6, 1.3.8.7, 1.3.8.8, 1.3.8.9). Catalysed by acyl-CoA oxidase: acox3, acox1; acyl-CoA dehydrogenase: acadm; long-chain-acyl-CoA dehydrogenase: acadl; very long chain acyl-CoA dehydrogenase: acadvl.
6. trans-Tetradec-2-enoyl-CoA <=> (S)-3-Hydroxytetradecanoyl-CoA. (S)-3-Hydroxytetradecanoyl-CoA <=> trans-Tetradec-2-enoyl-CoA + H2O (R04740, EC 4.2.1.17). Catalysed by enoyl-CoA hydratase: echs1; enoyl-CoA hydratase / 3-hydroxyacyl-CoA dehydrogenase / 3,2-trans-enoyl-CoA isomerase: ehhadh; enoyl-CoA hydratase / long-chain 3-hydroxyacyl-CoA dehydrogenase: hadhab.
7. (S)-3-Hydroxytetradecanoyl-CoA <=> 3-Oxotetradecanoyl-CoA. (S)-3-Hydroxytetradecanoyl-CoA + NAD+ <=> 3-Oxotetradecanoyl-CoA + NADH (R04739, EC 1.1.1.211, 1.1.1.35). Catalysed by 3-hydroxyacyl-CoA dehydrogenase: hadh; enoyl-CoA hydratase / 3-hydroxyacyl-CoA dehydrogenase / 3,2-trans-enoyl-CoA isomerase: ehhadh; enoyl-CoA hydratase / long-chain 3-hydroxyacyl-CoA dehydrogenase: hadhab.
8. 3-Oxotetradecanoyl-CoA <=> Lauroyl-CoA + Acetyl-CoA. Lauroyl-CoA + Acetyl-CoA <=> CoA + 3-Oxotetradecanoyl-CoA (R03858, EC 2.3.1.16). Catalysed by acetyl-CoA acyltransferase 2: acaa2; acetyl-CoA acyltransferase: hadhb; acetyl-CoA acyltransferase 1: acaa1.
9. Lauroyl-CoA <=> 2-trans-Dodecenoyl-CoA. Lauroyl-CoA + FAD <=> 2-trans-Dodecenoyl-CoA + FADH2 (R03857, EC 1.3.3.6, 1.3.8.7, 1.3.8.8). Catalysed by acyl-CoA oxidase: acox3, acox1; acyl-CoA dehydrogenase: acadm; long-chain-acyl-CoA dehydrogenase: acadl.
10. 2-trans-Dodecenoyl-CoA <=> (S)-3-Hydroxydodecanoyl-CoA. (S)-3-Hydroxydodecanoyl-CoA <=> 2-trans-Dodecenoyl-CoA + H2O (R04170, EC 4.2.1.17). Catalysed by enoyl-CoA hydratase: echs1; enoyl-CoA hydratase / 3-hydroxyacyl-CoA dehydrogenase / 3,2-trans-enoyl-CoA isomerase: ehhadh; enoyl-CoA hydratase / long-chain 3-hydroxyacyl-CoA dehydrogenase: hadhab.
11. (S)-3-Hydroxydodecanoyl-CoA <=> 3-Oxododecanoyl-CoA. (S)-3-Hydroxydodecanoyl-CoA + NAD+ <=> 3-Oxododecanoyl-CoA + NADH + H+ (R04741, EC 1.1.1.211, 1.1.1.35). Catalysed by 3-hydroxyacyl-CoA dehydrogenase: hadh; enoyl-CoA hydratase / 3-hydroxyacyl-CoA dehydrogenase / 3,2-trans-enoyl-CoA isomerase: ehhadh; enoyl-CoA hydratase / long-chain 3-hydroxyacyl-CoA dehydrogenase: hadhab.
12. 3-Oxododecanoyl-CoA <=> Decanoyl-CoA + Acetyl-CoA. Decanoyl-CoA + Acetyl-CoA <=> CoA + 3-Oxododecanoyl-CoA (R04742, EC 2.3.1.16). Catalysed by acetyl-CoA acyltransferase 2: acaa2; acetyl-CoA acyltransferase: hadhb; acetyl-CoA acyltransferase 1: acaa1.
13. Decanoyl-CoA <=> trans-Dec-2-enoyl-CoA. Decanoyl-CoA + FAD <=> trans-Dec-2-enoyl-CoA + FADH2 (R04754, EC 1.3.3.6, 1.3.8.7, 1.3.8.8). Catalysed by acyl-CoA oxidase: acox3, acox1; acyl-CoA dehydrogenase: acadm; long-chain-acyl-CoA dehydrogenase: acadl.
14. trans-Dec-2-enoyl-CoA <=> (S)-Hydroxydecanoyl-CoA. (S)-Hydroxydecanoyl-CoA <=> trans-Dec-2-enoyl-CoA + H2O (R04744, EC 4.2.1.17). Catalysed by enoyl-CoA hydratase: echs1; enoyl-CoA hydratase / 3-hydroxyacyl-CoA dehydrogenase / 3,2-trans-enoyl-CoA isomerase: ehhadh; enoyl-CoA hydratase / long-chain 3-hydroxyacyl-CoA dehydrogenase: hadhab.
15. (S)-Hydroxydecanoyl-CoA <=> 3-Oxodecanoyl-CoA. (S)-Hydroxydecanoyl-CoA + NAD+ <=> 3-Oxodecanoyl-CoA + NADH + H+ (R04743, EC 1.1.1.211, 1.1.1.35). Catalysed by 3-hydroxyacyl-CoA dehydrogenase: hadh; enoyl-CoA hydratase / 3-hydroxyacyl-CoA dehydrogenase / 3,2-trans-enoyl-CoA isomerase: ehhadh; enoyl-CoA hydratase / long-chain 3-hydroxyacyl-CoA dehydrogenase: hadhab.
16. 3-Oxodecanoyl-CoA <=> Octanoyl-CoA + Acetyl-CoA. Octanoyl-CoA + Acetyl-CoA <=> CoA + 3-Oxodecanoyl-CoA (R03778, EC 2.3.1.16). Catalysed by acetyl-CoA acyltransferase 2: acaa2; acetyl-CoA acyltransferase: hadhb; acetyl-CoA acyltransferase 1: acaa1.
17. Octanoyl-CoA <=> trans-Oct-2-enoyl-CoA. Octanoyl-CoA + FAD <=> trans-Oct-2-enoyl-CoA + FADH2 (R03777, EC 1.3.3.6, 1.3.8.7, 1.3.8.8). Catalysed by acyl-CoA oxidase: acox3, acox1; acyl-CoA dehydrogenase: acadm; long-chain-acyl-CoA dehydrogenase: acadl.
18. trans-Oct-2-enoyl-CoA <=> (S)-3-Hydroxyoctanoyl-CoA. (S)-3-Hydroxyoctanoyl-CoA <=> trans-Oct-2-enoyl-CoA + H2O (R04746, EC 4.2.1.17). Catalysed by enoyl-CoA hydratase: echs1; enoyl-CoA hydratase / 3-hydroxyacyl-CoA dehydrogenase / 3,2-trans-enoyl-CoA isomerase: ehhadh; enoyl-CoA hydratase / long-chain 3-hydroxyacyl-CoA dehydrogenase: hadhab.
19. (S)-3-Hydroxyoctanoyl-CoA <=> 3-Oxooctanoyl-CoA. (S)-3-Hydroxyoctanoyl-CoA + NAD+ <=> 3-Oxooctanoyl-CoA + NADH + H+ (R04745, EC 1.1.1.211, 1.1.1.35). Catalysed by 3-hydroxyacyl-CoA dehydrogenase: hadh; enoyl-CoA hydratase / 3-hydroxyacyl-CoA dehydrogenase / 3,2-trans-enoyl-CoA isomerase: ehhadh; enoyl-CoA hydratase / long-chain 3-hydroxyacyl-CoA dehydrogenase: hadhab.
20. 3-Oxooctanoyl-CoA <=> Hexanoyl-CoA + Acetyl-CoA. Hexanoyl-CoA + Acetyl-CoA <=> CoA + 3-Oxooctanoyl-CoA (R04747, EC 2.3.1.16). Catalysed by acetyl-CoA acyltransferase 2: acaa2; acetyl-CoA acyltransferase: hadhb; acetyl-CoA acyltransferase 1: acaa1.
21. Hexanoyl-CoA <=> trans-Hex-2-enoyl-CoA. Hexanoyl-CoA + FAD <=> trans-Hex-2-enoyl-CoA + FADH2 (R04751, EC 1.3.3.6, 1.3.8.1, 1.3.8.5, 1.3.8.7, 1.3.8.8). Catalysed by acyl-CoA oxidase: acox3, acox1; butyryl-CoA dehydrogenase: acads (114866468); acyl-CoA dehydrogenase: acadm; long-chain-acyl-CoA dehydrogenase: acadl; short-chain 2-methylacyl-CoA dehydrogenase: acadsb (114845928).
22. trans-Hex-2-enoyl-CoA <=> (S)-Hydroxyhexanoyl-CoA. (S)-Hydroxyhexanoyl-CoA <=> trans-Hex-2-enoyl-CoA + H2O (R04749, EC 4.2.1.17). Catalysed by enoyl-CoA hydratase: echs1; enoyl-CoA hydratase / 3-hydroxyacyl-CoA dehydrogenase / 3,2-trans-enoyl-CoA isomerase: ehhadh; enoyl-CoA hydratase / long-chain 3-hydroxyacyl-CoA dehydrogenase: hadhab.
23. (S)-Hydroxyhexanoyl-CoA <=> 3-Oxohexanoyl-CoA. (S)-Hydroxyhexanoyl-CoA + NAD+ <=> 3-Oxohexanoyl-CoA + NADH + H+ (R04748, EC 1.1.1.211, 1.1.1.35). Catalysed by 3-hydroxyacyl-CoA dehydrogenase: hadh; enoyl-CoA hydratase / 3-hydroxyacyl-CoA dehydrogenase / 3,2-trans-enoyl-CoA isomerase: ehhadh; enoyl-CoA hydratase / long-chain 3-hydroxyacyl-CoA dehydrogenase: hadhab.
24. 3-Oxohexanoyl-CoA <=> Butanoyl-CoA + Acetyl-CoA. Acetyl-CoA + Butanoyl-CoA <=> CoA + 3-Oxohexanoyl-CoA (R01177, EC 2.3.1.16, 2.3.1.9). Catalysed by acetyl-CoA C-acetyltransferase: acat2 (114849516), acat1 (114869184); acetyl-CoA acyltransferase 2: acaa2; acetyl-CoA acyltransferase: hadhb; acetyl-CoA acyltransferase 1: acaa1.
25. Butanoyl-CoA <=> Crotonoyl-CoA. Butanoyl-CoA + FAD <=> FADH2 + Crotonoyl-CoA (R01175, EC 1.3.3.6, 1.3.8.1, 1.3.8.7). Catalysed by acyl-CoA oxidase: acox3, acox1; butyryl-CoA dehydrogenase: acads; acyl-CoA dehydrogenase: acadm; short-chain 2-methylacyl-CoA dehydrogenase: acadsb.
26. Crotonoyl-CoA <=> (S)-3-Hydroxybutanoyl-CoA. (S)-3-Hydroxybutanoyl-CoA <=> Crotonoyl-CoA + H2O (R03026, EC 4.2.1.17). Catalysed by enoyl-CoA hydratase: echs1; enoyl-CoA hydratase / 3-hydroxyacyl-CoA dehydrogenase / 3,2-trans-enoyl-CoA isomerase: ehhadh; enoyl-CoA hydratase / long-chain 3-hydroxyacyl-CoA dehydrogenase: hadhab.
27. (S)-3-Hydroxybutanoyl-CoA <=> Acetoacetyl-CoA. (S)-3-Hydroxybutanoyl-CoA + NAD+ <=> Acetoacetyl-CoA + NADH + H+ (R01975, EC 1.1.1.35). Catalysed by 3-hydroxyacyl-CoA dehydrogenase: hadh; enoyl-CoA hydratase / 3-hydroxyacyl-CoA dehydrogenase / 3,2-trans-enoyl-CoA isomerase: ehhadh.
28. Acetoacetyl-CoA <=> Acetyl-CoA. 2 Acetyl-CoA <=> CoA + Acetoacetyl-CoA (R00238, EC 2.3.1.16, 2.3.1.9). Catalysed by acetyl-CoA C-acetyltransferase: acat2, acat1; acetyl-CoA acyltransferase 2: acaa2; acetyl-CoA acyltransferase: hadhb; acetyl-CoA acyltransferase 1: acaa1.

Reaction sequence 3:
1. Acyl-CoA + Acetyl-CoA => 3-Oxoacyl-CoA. Acyl-CoA + Acetyl-CoA <=> CoA + 3-Oxoacyl-CoA (R00391, EC 2.3.1.16). Catalysed by acetyl-CoA acyltransferase 2: acaa2; acetyl-CoA acyltransferase: hadhb.
2. 3-Oxoacyl-CoA => (3S)-3-Hydroxyacyl-CoA. (3S)-3-Hydroxyacyl-CoA + NAD+ <=> 3-Oxoacyl-CoA + NADH + H+ (R01778, EC 1.1.1.211, 1.1.1.35). Catalysed by 3-hydroxyacyl-CoA dehydrogenase: hadh; enoyl-CoA hydratase / long-chain 3-hydroxyacyl-CoA dehydrogenase: hadhab.
3. (3S)-3-Hydroxyacyl-CoA => trans-2,3-Dehydroacyl-CoA. (3S)-3-Hydroxyacyl-CoA <=> trans-2,3-Dehydroacyl-CoA + H2O (R02685, EC 4.2.1.17). Catalysed by enoyl-CoA hydratase: echs1; enoyl-CoA hydratase / long-chain 3-hydroxyacyl-CoA dehydrogenase: hadhab.
4. trans-2,3-Dehydroacyl-CoA => Acyl-CoA. Acyl-CoA + NADP+ <=> trans-2,3-Dehydroacyl-CoA + NADPH + H+ (R07162, EC 1.3.1.38). Catalysed by mitochondrial enoyl-[acyl-carrier protein] reductase / trans-2-enoyl-CoA reductase: mecr.
5. From the substrate of step 1: Butanoyl-CoA + Acetyl-CoA <=> 3-Oxohexanoyl-CoA. Reaction R01177 (acat2, acat1, acaa2, hadhb, acaa1), as in step 24 of reaction sequence 2.
6. 3-Oxohexanoyl-CoA <=> (S)-Hydroxyhexanoyl-CoA. Reaction R04748 (hadh, ehhadh, hadhab), as in step 23 of reaction sequence 2.
7. (S)-Hydroxyhexanoyl-CoA <=> trans-Hex-2-enoyl-CoA. Reaction R04749 (echs1, ehhadh, hadhab), as in step 22 of reaction sequence 2.
8. trans-Hex-2-enoyl-CoA <=> Hexanoyl-CoA. trans-Hex-2-enoyl-CoA + NADPH + H+ <=> Hexanoyl-CoA + NADP+ (R06985, EC 1.3.1.38). Catalysed by mitochondrial enoyl-[acyl-carrier protein] reductase / trans-2-enoyl-CoA reductase: mecr.
9. Hexanoyl-CoA + Acetyl-CoA <=> 3-Oxooctanoyl-CoA. Reaction R04747 (acaa2, hadhb, acaa1), as in step 20 of reaction sequence 2.
10. 3-Oxooctanoyl-CoA <=> (S)-3-Hydroxyoctanoyl-CoA. Reaction R04745 (hadh, ehhadh, hadhab), as in step 19 of reaction sequence 2.
11. (S)-3-Hydroxyoctanoyl-CoA <=> trans-Oct-2-enoyl-CoA. Reaction R04746 (echs1, ehhadh, hadhab), as in step 18 of reaction sequence 2.
12. trans-Oct-2-enoyl-CoA <=> Octanoyl-CoA. Octanoyl-CoA + NADP+ <=> trans-Oct-2-enoyl-CoA + NADPH + H+ (R03776, EC 1.3.1.38). Catalysed by mitochondrial enoyl-[acyl-carrier protein] reductase / trans-2-enoyl-CoA reductase: mecr.
13. Octanoyl-CoA + Acetyl-CoA <=> 3-Oxodecanoyl-CoA. Reaction R03778 (acaa2, hadhb, acaa1), as in step 16 of reaction sequence 2.
14. 3-Oxodecanoyl-CoA <=> (S)-Hydroxydecanoyl-CoA. Reaction R04743 (hadh, ehhadh, hadhab), as in step 15 of reaction sequence 2.
15. (S)-Hydroxydecanoyl-CoA <=> trans-Dec-2-enoyl-CoA. Reaction R04744 (echs1, ehhadh, hadhab), as in step 14 of reaction sequence 2.
16. trans-Dec-2-enoyl-CoA <=> Decanoyl-CoA. Decanoyl-CoA + NADP+ <=> trans-Dec-2-enoyl-CoA + NADPH + H+ (R04753, EC 1.3.1.38). Catalysed by mitochondrial enoyl-[acyl-carrier protein] reductase / trans-2-enoyl-CoA reductase: mecr.
17. Decanoyl-CoA + Acetyl-CoA <=> 3-Oxododecanoyl-CoA. Reaction R04742 (acaa2, hadhb, acaa1), as in step 12 of reaction sequence 2.
18. 3-Oxododecanoyl-CoA <=> (S)-3-Hydroxydodecanoyl-CoA. Reaction R04741 (hadh, ehhadh, hadhab), as in step 11 of reaction sequence 2.
19. (S)-3-Hydroxydodecanoyl-CoA <=> 2-trans-Dodecenoyl-CoA. Reaction R04170 (echs1, ehhadh, hadhab), as in step 10 of reaction sequence 2.
20. 2-trans-Dodecenoyl-CoA <=> Lauroyl-CoA. Lauroyl-CoA + NADP+ <=> 2-trans-Dodecenoyl-CoA + NADPH + H+ (R03856, EC 1.3.1.38). Catalysed by mitochondrial enoyl-[acyl-carrier protein] reductase / trans-2-enoyl-CoA reductase: mecr.
21. Lauroyl-CoA + Acetyl-CoA <=> 3-Oxotetradecanoyl-CoA. Reaction R03858 (acaa2, hadhb, acaa1), as in step 8 of reaction sequence 2.
22. 3-Oxotetradecanoyl-CoA <=> (S)-3-Hydroxytetradecanoyl-CoA. Reaction R04739 (hadh, ehhadh, hadhab), as in step 7 of reaction sequence 2.
23. (S)-3-Hydroxytetradecanoyl-CoA <=> trans-Tetradec-2-enoyl-CoA. Reaction R04740 (echs1, ehhadh, hadhab), as in step 6 of reaction sequence 2.
24. trans-Tetradec-2-enoyl-CoA <=> Tetradecanoyl-CoA. Tetradecanoyl-CoA + NADP+ <=> trans-Tetradec-2-enoyl-CoA + NADPH + H+ (R03989, EC 1.3.1.38). Catalysed by mitochondrial enoyl-[acyl-carrier protein] reductase / trans-2-enoyl-CoA reductase: mecr.
25. Tetradecanoyl-CoA + Acetyl-CoA <=> 3-Oxopalmitoyl-CoA. Reaction R03991 (acaa2, hadhb, acaa1), as in step 4 of reaction sequence 2.
26. 3-Oxopalmitoyl-CoA <=> (S)-3-Hydroxyhexadecanoyl-CoA. Reaction R04737 (hadh, ehhadh, hadhab), as in step 3 of reaction sequence 2.
27. (S)-3-Hydroxyhexadecanoyl-CoA <=> trans-Hexadec-2-enoyl-CoA. Reaction R04738 (echs1, ehhadh, hadhab), as in step 2 of reaction sequence 2.
28. trans-Hexadec-2-enoyl-CoA <=> Palmitoyl-CoA. Palmitoyl-CoA + NADP+ <=> trans-Hexadec-2-enoyl-CoA + NADPH + H+ (R01278, EC 1.3.1.38). Catalysed by mitochondrial enoyl-[acyl-carrier protein] reductase / trans-2-enoyl-CoA reductase: mecr.

Reaction sequence 4:
1. trans,trans-Farnesyl diphosphate <=> Presqualene diphosphate. 2 trans,trans-Farnesyl diphosphate <=> Diphosphate + Presqualene diphosphate (R00702, EC 2.5.1.21). Catalysed by farnesyl-diphosphate farnesyltransferase: fdft1 (114849797).
2. Presqualene diphosphate <=> Squalene. Presqualene diphosphate + NADPH + H+ <=> Diphosphate + Squalene + NADP+ (R02872, EC 2.5.1.21). Catalysed by farnesyl-diphosphate farnesyltransferase: fdft1.
3. Squalene <=> (S)-2,3-Epoxysqualene. Squalene + Oxygen + [Reduced NADPH---hemoprotein reductase] <=> (S)-2,3-Epoxysqualene + [Oxidized NADPH---hemoprotein reductase] + H2O (R02874, EC 1.14.14.17). Catalysed by squalene monooxygenase: sqlea (114843703).
4. (S)-2,3-Epoxysqualene <=> Lanosterol (R03199, EC 5.4.99.7). Catalysed by lanosterol synthase: lss (114846833).
5. Lanosterol <=> 4,4-Dimethyl-5alpha-cholesta-8,14,24-trien-3beta-ol. Lanosterol + 3 [Reduced NADPH---hemoprotein reductase] + 3 Oxygen <=> 4,4-Dimethyl-5alpha-cholesta-8,14,24-trien-3beta-ol + Formate + 3 [Oxidized NADPH---hemoprotein reductase] + 4 H2O (R05640, EC 1.14.14.154). Catalysed by sterol 14alpha-demethylase: cyp51a1 (114866236).
6. 4,4-Dimethyl-5alpha-cholesta-8,14,24-trien-3beta-ol <=> 14-Demethyllanosterol. 14-Demethyllanosterol + NADP+ <=> 4,4-Dimethyl-5alpha-cholesta-8,14,24-trien-3beta-ol + NADPH + H+ (R05639, EC 1.3.1.70). Catalysed by Delta14-sterol reductase: tm7sf2 (114869655); Delta14-sterol reductase (lamin-B receptor): lbr (114849607).
7. 14-Demethyllanosterol <=> 4alpha-Methylzymosterol-4-carboxylate. 14-Demethyllanosterol + 6 Ferrocytochrome b5 + 3 Oxygen + 6 H+ <=> 4alpha-Methylzymosterol-4-carboxylate + 6 Ferricytochrome b5 + 4 H2O (R07509, EC 1.14.18.9). Catalysed by methylsterol monooxygenase: msmo1 (114861790).
8. 4alpha-Methylzymosterol-4-carboxylate <=> 3-Keto-4-methylzymosterol. 4alpha-Methylzymosterol-4-carboxylate + NADP+ <=> 3-Keto-4-methylzymosterol + NADPH + H+ + CO2 (R07494, EC 1.1.1.170). Catalysed by sterol-4alpha-carboxylate 3-dehydrogenase (decarboxylating): nsdhl (114864705).
9. 3-Keto-4-methylzymosterol <=> 4alpha-Methylzymosterol. 3-Keto-4-methylzymosterol + NADPH + H+ <=> 4alpha-Methylzymosterol + NADP+ (R07495, EC 1.1.1.270). Catalysed by 17beta-estradiol 17-dehydrogenase / 3beta-hydroxysteroid 3-dehydrogenase: hsd17b7 (114844067).
10. 4alpha-Methylzymosterol <=> 4alpha-Carboxy-5alpha-cholesta-8,24-dien-3beta-ol. 4alpha-Methylzymosterol + 6 Ferrocytochrome b5 + 3 Oxygen + 6 H+ <=> 4alpha-Carboxy-5alpha-cholesta-8,24-dien-3beta-ol + 6 Ferricytochrome b5 + 4 H2O (R12403, EC 1.14.18.9). Catalysed by methylsterol monooxygenase: msmo1.
11. 4alpha-Carboxy-5alpha-cholesta-8,24-dien-3beta-ol <=> Zymosterone. 4alpha-Carboxy-5alpha-cholesta-8,24-dien-3beta-ol + NADP+ <=> Zymosterone + NADPH + H+ + CO2 (R12404, EC 1.1.1.170). Catalysed by sterol-4alpha-carboxylate 3-dehydrogenase (decarboxylating): nsdhl.
12. Zymosterone <=> Zymosterol. Zymosterone + NADPH + H+ <=> Zymosterol + NADP+ (R12405, EC 1.1.1.270). Catalysed by 17beta-estradiol 17-dehydrogenase / 3beta-hydroxysteroid 3-dehydrogenase: hsd17b7.
13. Zymosterol <=> 5alpha-Cholest-8-en-3beta-ol. Zymosterol + NADPH + H+ <=> 5alpha-Cholest-8-en-3beta-ol + NADP+ (R07498, EC 1.3.1.72). Catalysed by Delta24-sterol reductase: dhcr24 (114854573).
14. 5alpha-Cholest-8-en-3beta-ol <=> Lathosterol. Lathosterol <=> 5alpha-Cholest-8-en-3beta-ol (R03353, EC 5.3.3.5). Catalysed by cholestenol Delta-isomerase: ebp (114858860).
15. Lathosterol <=> 7-Dehydrocholesterol. Lathosterol + 2 Ferrocytochrome b5 + Oxygen + 2 H+ <=> 7-Dehydrocholesterol + 2 Ferricytochrome b5 + 2 H2O (R07215, EC 1.14.19.20). Catalysed by Delta7-sterol 5-desaturase: 114857847, 114869253, 114869254, 114869255.
16. 7-Dehydrocholesterol <=> Cholesterol. Cholesterol + NAD+ <=> 7-Dehydrocholesterol + NADH + H+ (R01451, EC 1.3.1.21). Catalysed by 7-dehydrocholesterol reductase: dhcr7 (114852650). Alternatively: Cholesterol + NADP+ <=> 7-Dehydrocholesterol + NADPH + H+ (R01456, EC 1.3.1.21). Catalysed by 7-dehydrocholesterol reductase: dhcr7.

Reaction sequence 5:
1. Dolichyl phosphate <=> N-Acetyl-D-glucosaminyldiphosphodolichol. UDP-N-acetyl-alpha-D-glucosamine + Dolichyl phosphate <=> UMP + N-Acetyl-D-glucosaminyldiphosphodolichol (R05969, EC 2.7.8.15). Catalysed by UDP-N-acetylglucosamine--dolichyl-phosphate N-acetylglucosaminephosphotransferase: dpagt1 (114869000).
2. N-Acetyl-D-glucosaminyldiphosphodolichol <=> N,N'-Chitobiosyldiphosphodolichol. UDP-N-acetyl-D-glucosamine + N-Acetyl-D-glucosaminyldiphosphodolichol <=> UDP + N,N'-Chitobiosyldiphosphodolichol (R05970, EC 2.4.1.141). Catalysed by beta-1,4-N-acetylglucosaminyltransferase: alg13 (114857348), zgc:92907 (114865018); beta-1,4-N-acetylglucosaminyltransferase: alg14 (114854251).
3. N,N'-Chitobiosyldiphosphodolichol <=> (GlcNAc)2 (Man)1 (PP-Dol)1. GDP-D-mannose + N,N'-Chitobiosyldiphosphodolichol <=> GDP + G00003 (R05972, EC 2.4.1.142). Catalysed by beta-1,4-mannosyltransferase: alg1 (114860525).
4. (GlcNAc)2 (Man)1 (PP-Dol)1 <=> (GlcNAc)2 (Man)2 (PP-Dol)1. GDP-D-mannose + G00003 <=> GDP + G00004 (R05973, EC 2.4.1.132). Catalysed by alpha-1,3/alpha-1,6-mannosyltransferase: alg2 (114843469).

Name of this pathway: Metabolic pathways - Betta splendens (Siamese fighting fish)
KEGG pathway bspl01100
Class: Pathway map
